YH_bin_36_pep (JianfengLiu1/Biohydrogen_GEMs_iMeta): NAD Metabolism
Organism: an organism or community that the file does not name
3 reactions and 3 genes.
The model file names no subsystems; reactions are grouped by the subsystem or pathway that their identifiers have in BiGG, VMH, KEGG or MetaCyc, so a group may be only a fragment of its pathway.

- ATP + Deamino-NAD+ + L-Glutamine + H2O -> AMP + L-Glutamate + H+ + NAD+ + Diphosphate in the cytosol. Nicotinate-mononucleotide adenylyltransferase (EC 6.3.5.1), encoded by YH_bin_36_GM002280. Rhea 24384, 24385; KEGG R00257; MetaNetX MNXR97678.
- H2O + NMN -> Phosphate + N Ribosylnicotinamide in the cytosol. Nicotinamide ribonucleotide phosphohydrolase (EC 3.1.3.-, 3.1.3.5), encoded by YH_bin_36_GM001607 or YH_bin_36_GM001892. Rhea 30815, 30816; KEGG R02323; MetaNetX MNXR101970.
- H2O + Nicotinate D-ribonucleotide -> Nicotinate D-ribonucleoside + Phosphate in the cytosol. 5'-nucleotidase (EC 3.1.3.-, 3.1.3.5), encoded by YH_bin_36_GM001607 or YH_bin_36_GM001892. Rhea 30935, 30936; KEGG R03346; MetaNetX MNXR102027.